One subsystem of KBase model GCF_000063525.1, a genome-scale metabolic model of Synechococcus sp. RCC307: 40 reactions and 7 genes.
The model file names no subsystems; reactions are grouped by the subsystem or pathway that their identifiers have in BiGG, VMH, KEGG or MetaCyc, so a group may be only a fragment of its pathway.

1. diacylglycerol kinase (n-C14:1), EC 2.7.1.107
   ATP + 1,2-Diacyl-sn-glycerol ditetradec-7-enoyl <=> ADP + 1,2-ditetradec-7-enoyl-sn-glycerol 3-phosphate  (cytosol)
   Genes: SYNRCC307_RS10710

2. CDP-diacylglycerol synthetase (n-C14:1), EC 2.7.7.41
   CTP + 1,2-ditetradec-7-enoyl-sn-glycerol 3-phosphate <=> PPi + H+ + CDP-1,2-ditetradec-7-enoylglycerol  (cytosol)
   Genes: SYNRCC307_RS03770

3. Phosphatidylglycerol synthase (n-C14:1), EC 2.7.8.5
   Glycerol-3-phosphate + CDP-1,2-ditetradec-7-enoylglycerol <=> CMP + Phosphatidylglycerophosphate ditetradec-7-enoyl  (cytosol)
   Genes: SYNRCC307_RS04890

4. sn-Glycerol-3-phosphate:NADP+ 2-oxidoreductase, EC 1.1.1.94
   NADP + Glycerol-3-phosphate <=> NADPH + H+ + Glycerone-phosphate  (cytosol)
   Genes: SYNRCC307_RS05750
   KEGG R00844

5. sn-Glycerol-3-phosphate:NAD+ 2-oxidoreductase, EC 1.1.1.8, 1.1.1.94
   NAD + Glycerol-3-phosphate <=> NADH + H+ + Glycerone-phosphate  (cytosol)
   Genes: SYNRCC307_RS05750
   KEGG R00842

6. glycerol-3-phosphate acyltransferase (C18:0), EC 2.3.1.15
   H+ + Glycerol-3-phosphate + Octadecanoyl-ACP => ACP + 1-octadecanoyl-sn-glycerol 3-phosphate  (cytosol)
   Genes: SYNRCC307_RS02280 and SYNRCC307_RS01145

7. 1-octadecanoyl-sn-glycerol 3-phosphate O-acyltransferase (n-C18:0), EC 2.3.1.51
   2 H+ + Octadecanoyl-ACP + 1-octadecanoyl-sn-glycerol 3-phosphate => ACP + 1,2-dioctadecanoyl-sn-glycerol 3-phosphate  (cytosol)
   Genes: SYNRCC307_RS01130

8. CDP-diacylglycerol synthetase (n-C18:0), EC 2.7.7.41
   CTP + 1,2-dioctadecanoyl-sn-glycerol 3-phosphate <=> PPi + H+ + CDP-1,2-dioctadecanoylglycerol  (cytosol)
   Genes: SYNRCC307_RS03770

9. Phosphatidylglycerol synthase (n-C18:0), EC 2.7.8.5
   Glycerol-3-phosphate + CDP-1,2-dioctadecanoylglycerol <=> CMP + Phosphatidylglycerophosphate dioctadecanoyl  (cytosol)
   Genes: SYNRCC307_RS04890

10. phosphatidylglycerol phosphate phosphatase (n-C18:0), EC 3.1.3.27
   H2O + Phosphatidylglycerophosphate dioctadecanoyl => Phosphate + H+ + Phosphatidylglycerol dioctadecanoyl  (cytosol)

11. Phosphatidylserine syntase (n-C18:0), EC 2.7.8.8
   L-Serine + CDP-1,2-dioctadecanoylglycerol => CMP + 2 H+ + phosphatidylserine dioctadecanoyl  (cytosol)

12. Phosphatidylserine decarboxylase (n-C18:0), EC 4.1.1.65
   2 H+ + phosphatidylserine dioctadecanoyl => CO2 + phosphatidylethanolamine dioctadecanoyl  (cytosol)

13. diacylglycerol kinase (n-C18:0), EC 2.7.1.107
   ATP + 1,2-Diacyl-sn-glycerol dioctadecanoyl <=> ADP + 1,2-dioctadecanoyl-sn-glycerol 3-phosphate  (cytosol)
   Genes: SYNRCC307_RS10710

14. diacylglycerol kinase (n-C18:1), EC 2.7.1.107
   ATP + 1,2-Diacyl-sn-glycerol dioctadec-11-enoyl <=> ADP + 1,2-dioctadec-11-enoyl-sn-glycerol 3-phosphate  (cytosol)
   Genes: SYNRCC307_RS10710

15. CDP-diacylglycerol synthetase (n-C18:1), EC 2.7.7.41
   CTP + 1,2-dioctadec-11-enoyl-sn-glycerol 3-phosphate <=> PPi + H+ + CDP-1,2-dioctadec-11-enoylglycerol  (cytosol)
   Genes: SYNRCC307_RS03770

16. Phosphatidylglycerol synthase (n-C18:1), EC 2.7.8.5
   Glycerol-3-phosphate + CDP-1,2-dioctadec-11-enoylglycerol <=> CMP + Phosphatidylglycerophosphate dioctadec-11-enoyl  (cytosol)
   Genes: SYNRCC307_RS04890

17. diacylglycerol kinase (n-C16:0), EC 2.7.1.107
   ATP + 1,2-Diacyl-sn-glycerol dihexadecanoyl <=> ADP + 1,2-dihexadecanoyl-sn-glycerol 3-phosphate  (cytosol)
   Genes: SYNRCC307_RS10710

18. CDP-diacylglycerol synthetase (n-C16:0), EC 2.7.7.41
   CTP + 1,2-dihexadecanoyl-sn-glycerol 3-phosphate <=> PPi + H+ + CDP-1,2-dihexadecanoylglycerol  (cytosol)
   Genes: SYNRCC307_RS03770

19. Phosphatidylglycerol synthase (n-C16:0), EC 2.7.8.5
   Glycerol-3-phosphate + CDP-1,2-dihexadecanoylglycerol <=> CMP + Phosphatidylglycerophosphate dihexadecanoyl  (cytosol)
   Genes: SYNRCC307_RS04890

20. glycerol-3-phosphate acyltransferase (C12:0), EC 2.3.1.15
   Glycerol-3-phosphate + Dodecanoyl-ACP => ACP + 1-dodecanoyl-sn-glycerol 3-phosphate  (cytosol)
   Genes: SYNRCC307_RS02280 and SYNRCC307_RS01145

21. 1-tetradecanoyl-sn-glycerol 3-phosphate O-acyltransferase (n-C12:0), EC 2.3.1.51
   H+ + Dodecanoyl-ACP + 1-dodecanoyl-sn-glycerol 3-phosphate => ACP + 1,2-didodecanoyl-sn-glycerol 3-phosphate  (cytosol)
   Genes: SYNRCC307_RS01130

22. CDP-diacylglycerol synthetase (n-C12:0), EC 2.7.7.41
   CTP + 1,2-didodecanoyl-sn-glycerol 3-phosphate <=> PPi + H+ + CDP-1,2-didodecanoylglycerol  (cytosol)
   Genes: SYNRCC307_RS03770

23. Phosphatidylglycerol synthase (n-C12:0), EC 2.7.8.5
   Glycerol-3-phosphate + CDP-1,2-didodecanoylglycerol <=> CMP + Phosphatidylglycerophosphate didodecanoyl  (cytosol)
   Genes: SYNRCC307_RS04890

24. diacylglycerol kinase (n-C12:0), EC 2.7.1.107
   ATP + 1,2-Diacyl-sn-glycerol didodecanoyl <=> ADP + 1,2-didodecanoyl-sn-glycerol 3-phosphate  (cytosol)
   Genes: SYNRCC307_RS10710

25. glycerol-3-phosphate acyltransferase (C14:0), EC 2.3.1.15
   Glycerol-3-phosphate + Myristoyl-ACP => ACP + 1-tetradecanoyl-sn-glycerol 3-phosphate  (cytosol)
   Genes: SYNRCC307_RS02280 and SYNRCC307_RS01145

26. 1-tetradecanoyl-sn-glycerol 3-phosphate O-acyltransferase (n-C14:0), EC 2.3.1.51
   H+ + Myristoyl-ACP + 1-tetradecanoyl-sn-glycerol 3-phosphate => ACP + 1,2-ditetradecanoyl-sn-glycerol 3-phosphate  (cytosol)
   Genes: SYNRCC307_RS01130

27. CDP-diacylglycerol synthetase (n-C14:0), EC 2.7.7.41
   CTP + 1,2-ditetradecanoyl-sn-glycerol 3-phosphate <=> PPi + H+ + CDP-1,2-ditetradecanoylglycerol  (cytosol)
   Genes: SYNRCC307_RS03770

28. Phosphatidylglycerol synthase (n-C14:0), EC 2.7.8.5
   Glycerol-3-phosphate + CDP-1,2-ditetradecanoylglycerol <=> CMP + Phosphatidylglycerophosphate ditetradecanoyl  (cytosol)
   Genes: SYNRCC307_RS04890

29. diacylglycerol kinase (n-C14:0), EC 2.7.1.107
   ATP + 1,2-Diacyl-sn-glycerol ditetradecanoyl <=> ADP + 1,2-ditetradecanoyl-sn-glycerol 3-phosphate  (cytosol)
   Genes: SYNRCC307_RS10710

30. glycerol-3-phosphate acyltransferase (C18:1), EC 2.3.1.15
   2 H+ + Glycerol-3-phosphate + Octadecenoyl-ACP => ACP + 1-octadec-11-enoyl-sn-glycerol 3-phosphate  (cytosol)
   Genes: SYNRCC307_RS02280 and SYNRCC307_RS01145

31. 1-octadec-7-enoyl-sn-glycerol 3-phosphate O-acyltransferase (n-C18:1), EC 2.3.1.51
   H+ + Octadecenoyl-ACP + 1-octadec-11-enoyl-sn-glycerol 3-phosphate => ACP + 1,2-dioctadec-11-enoyl-sn-glycerol 3-phosphate  (cytosol)
   Genes: SYNRCC307_RS01130

32. glycerol-3-phosphate acyltransferase (C14:1), EC 2.3.1.15
   2 H+ + Glycerol-3-phosphate + Tetradecenoyl-ACP => ACP + 1-tetradec-7-enoyl-sn-glycerol 3-phosphate  (cytosol)
   Genes: SYNRCC307_RS02280 and SYNRCC307_RS01145

33. 1-tetradec-7-enoyl-sn-glycerol 3-phosphate O-acyltransferase (n-C14:1), EC 2.3.1.51
   H+ + Tetradecenoyl-ACP + 1-tetradec-7-enoyl-sn-glycerol 3-phosphate => ACP + 1,2-ditetradec-7-enoyl-sn-glycerol 3-phosphate  (cytosol)
   Genes: SYNRCC307_RS01130

34. glycerol-3-phosphate acyltransferase (C16:1), EC 2.3.1.15
   2 H+ + Glycerol-3-phosphate + Hexadecenoyl-ACP => ACP + 1-hexadec-9-enoyl-sn-glycerol 3-phosphate  (cytosol)
   Genes: SYNRCC307_RS02280 and SYNRCC307_RS01145

35. 1-hexadec-7-enoyl-sn-glycerol 3-phosphate O-acyltransferase (n-C16:1), EC 2.3.1.51
   H+ + Hexadecenoyl-ACP + 1-hexadec-9-enoyl-sn-glycerol 3-phosphate => ACP + 1,2-dihexadec-9-enoyl-sn-glycerol 3-phosphate  (cytosol)
   Genes: SYNRCC307_RS01130

36. CDP-diacylglycerol synthetase (n-C16:1), EC 2.7.7.41
   CTP + 1,2-dihexadec-9-enoyl-sn-glycerol 3-phosphate <=> PPi + H+ + CDP-1,2-dihexadec-9-enoylglycerol  (cytosol)
   Genes: SYNRCC307_RS03770

37. Phosphatidylglycerol synthase (n-C16:1), EC 2.7.8.5
   Glycerol-3-phosphate + CDP-1,2-dihexadec-9-enoylglycerol <=> CMP + Phosphatidylglycerophosphate dihexadec-9-enoyl  (cytosol)
   Genes: SYNRCC307_RS04890

38. diacylglycerol kinase (n-C16:1), EC 2.7.1.107
   ATP + 1,2-Diacyl-sn-glycerol dihexadec-9-enoyl <=> ADP + 1,2-dihexadec-9-enoyl-sn-glycerol 3-phosphate  (cytosol)
   Genes: SYNRCC307_RS10710

39. glycerol-3-phosphate acyltransferase (C16:0), EC 2.3.1.15
   2 H+ + Glycerol-3-phosphate + Palmitoyl-ACP => ACP + 1-hexadecanoyl-sn-glycerol 3-phosphate  (cytosol)
   Genes: SYNRCC307_RS02280 and SYNRCC307_RS01145

40. 1-hexadecanoyl-sn-glycerol 3-phosphate O-acyltransferase (n-C16:0), EC 2.3.1.51
   H+ + Palmitoyl-ACP + 1-hexadecanoyl-sn-glycerol 3-phosphate => ACP + 1,2-dihexadecanoyl-sn-glycerol 3-phosphate  (cytosol)
   Genes: SYNRCC307_RS01130

Genes: SYNRCC307_RS01130, SYNRCC307_RS10710, SYNRCC307_RS03770, SYNRCC307_RS05750, SYNRCC307_RS02280, SYNRCC307_RS01145, SYNRCC307_RS04890

Subsystem: Glycerophospholipid metabolism